# Exopolysaccharide biosynthesis - Staphylococcus aureus subsp. aureus LGA251 (MRSA)
KEGG pathway suf00543
Organism: Staphylococcus aureus subsp. aureus LGA251 (MRSA) (Prokaryotes > Bacteria > Bacilli > Staphylococcus)
The steps and any description are KEGG's general ones. This genome's genes are matched to them by orthology.
Class: Metabolism > Glycan biosynthesis and metabolism

[Genes]
- tarO (SARLGA251_06800): putative glycosyl transferase [K02851; EC 2.7.8.33, 2.7.8.35]
- icaA (SARLGA251_24400): glucosaminyltransferase [K11936; EC 2.4.1.-]
- icaD (SARLGA251_24410): intercellular adhesion protein D [K21461]
- cysE (SARLGA251_04640): serine acetyltransferase [K00640; EC 2.3.1.30]
